One subsystem of EMBL GEMs Leuconostoc mesenteroides subsp mesenteroides ATCC 8293, a genome-scale metabolic model of Leuconostoc mesenteroides subsp mesenteroides ATCC 8293: 20 reactions and 20 genes.
The model file names no subsystems; reactions are grouped by the subsystem or pathway that their identifiers have in BiGG, VMH, KEGG or MetaCyc, so a group may be only a fragment of its pathway.

1. 3-deoxy-D-arabino-heptulosonate 7-phosphate synthetase, EC 2.5.1.54
   D-Erythrose 4-phosphate + H2O + Phosphoenolpyruvate -> 2-Dehydro-3-deoxy-D-arabino-heptonate 7-phosphate + Phosphate  (cytosol)
   Genes: WP_011679901.1

2. 3-dehydroquinate synthase, EC 4.2.3.4
   2-Dehydro-3-deoxy-D-arabino-heptonate 7-phosphate -> 3-Dehydroquinate + Phosphate  (cytosol)
   Genes: WP_011679900.1

3. 3-dehydroquinate dehydratase, irreversible, EC 4.2.1.10
   3-Dehydroquinate -> 3-Dehydroshikimate + H2O  (cytosol)
   Genes: WP_011679894.1

4. Shikimate dehydrogenase, EC 1.1.1.282
   3-Dehydroshikimate + H+ + NADPH <-> NADP+ + Shikimate  (cytosol)
   Genes: WP_011679902.1

5. Shikimate kinase, EC 2.7.1.71
   ATP + Shikimate -> ADP + H+ + Shikimate 5-phosphate  (cytosol)
   Genes: WP_011679896.1

6. 3-phosphoshikimate 1-carboxyvinyltransferase, EC 2.5.1.19
   Phosphoenolpyruvate + Shikimate 5-phosphate <-> 5-O-(1-Carboxyvinyl)-3-phosphoshikimate + Phosphate  (cytosol)
   Genes: WP_011679898.1

7. Chorismate synthase, EC 4.2.3.5
   5-O-(1-Carboxyvinyl)-3-phosphoshikimate -> Chorismate + Phosphate  (cytosol)
   Genes: WP_011679899.1

8. Anthranilate synthase, EC 4.1.3.27
   Chorismate + L-Glutamine -> Anthranilate + L-Glutamate + H+ + Pyruvate  (cytosol)
   Genes: WP_011679904.1 or WP_011680390.1 or (WP_011679904.1 and WP_011679905.1)

9. Anthranilate phosphoribosyltransferase, EC 2.4.2.18
   Anthranilate + 5-Phospho-alpha-D-ribose 1-diphosphate -> Diphosphate + N-(5-Phospho-D-ribosyl)anthranilate  (cytosol)
   Genes: WP_011679904.1 or WP_011679909.1

10. Phosphoribosylanthranilate isomerase (irreversible), EC 5.3.1.24
   N-(5-Phospho-D-ribosyl)anthranilate -> 1-(2-Carboxyphenylamino)-1-deoxy-D-ribulose 5-phosphate  (cytosol)
   Genes: WP_011679907.1

11. Indole-3-glycerol-phosphate synthase, EC 4.1.1.48
   1-(2-Carboxyphenylamino)-1-deoxy-D-ribulose 5-phosphate + H+ -> C'-(3-Indolyl)-glycerol 3-phosphate + CO2 + H2O  (cytosol)
   Genes: WP_011679908.1

12. Tryptophan synthase (indoleglycerol phosphate), EC 4.2.1.20
   C'-(3-Indolyl)-glycerol 3-phosphate + L-Serine -> Glyceraldehyde 3-phosphate + H2O + L-Tryptophan  (cytosol)
   Genes: WP_011679906.1 and WP_011679910.1

13. Tryptophan synthase (indoleglycerol phosphate), EC 4.2.1.20
   C'-(3-Indolyl)-glycerol 3-phosphate -> Glyceraldehyde 3-phosphate + Indole  (cytosol)
   Genes: WP_011679906.1

14. Tryptophan synthase (indole), EC 4.2.1.20
   Indole + L-Serine -> H2O + L-Tryptophan  (cytosol)
   Genes: WP_011679910.1

15. Phenylalanine transaminase, EC 2.6.1.9
   2-Oxoglutarate + L-Phenylalanine <-> L-Glutamate + Phenylpyruvate  (cytosol)
   Genes: WP_011679235.1 or WP_011679745.1 or WP_011680213.1 or WP_011680449.1

16. Tyrosine transaminase, EC 2.6.1.1, 2.6.1.5, 2.6.1.57
   2-Oxoglutarate + L-Tyrosine <-> 3-(4-Hydroxyphenyl)pyruvate + L-Glutamate  (cytosol)
   Genes: WP_011679745.1 or WP_011680213.1

17. Chorismate mutase, EC 5.4.99.5
   Chorismate -> Prephenate  (cytosol)
   Genes: WP_011679901.1

18. Prephenate dehydrogenase, EC 1.3.1.12
   NAD+ + Prephenate -> 3-(4-Hydroxyphenyl)pyruvate + CO2 + NADH  (cytosol)
   Genes: WP_011679897.1

19. Prephenate dehydratase, EC 4.2.1.91
   H+ + Prephenate -> CO2 + H2O + Phenylpyruvate  (cytosol)

20. Quinate dehydrogenase, EC 1.1.1.282
   NAD+ + Quinate <-> 3-Dehydroquinate + 2 H+ + NADH  (cytosol)
   Genes: WP_011679902.1

Genes: WP_011679904.1, WP_011679909.1, WP_011680390.1, WP_011679905.1, WP_011679901.1, WP_011679899.1, WP_011679900.1, WP_011679894.1, WP_011679908.1, WP_011679235.1, WP_011679745.1, WP_011680213.1, WP_011680449.1, WP_011679897.1, WP_011679907.1, WP_011679898.1, WP_011679902.1, WP_011679896.1, WP_011679906.1, WP_011679910.1

Subsystem: Tyrosine, Tryptophan, and Phenylalanine Metabolism